Pathway: Pentose and glucuronate interconversions - Polaribacter sp. MED152
KEGG pathway pom00040
Organism: Polaribacter sp. MED152 (Prokaryotes > Bacteria > Bacteroidota > Polaribacter)
Derived from the reference map by orthology, which does not show that the pathway is active here.
Class: Metabolism > Carbohydrate metabolism

[Reactions]
- UDP-glucose <=> UDP-glucuronate. UDP-glucose + H2O + 2 NAD+ <=> UDP-glucuronate + 2 NADH + 2 H+ (R00286, EC 1.1.1.22). Catalysed by UDPglucose 6-dehydrogenase: ugd (MED152_05720).
- 4-Deoxy-L-threo-hex-4-enopyranuronate <=> 5-Dehydro-4-deoxy-D-glucuronate (R13196, EC 4.2.99.25). Catalysed by unsaturated pyranuronate lyase: MED152_09825.
- D-Ribulose 5-phosphate <=> D-Xylulose 5-phosphate (R01529, EC 5.1.3.1). Catalysed by ribulose-phosphate 3-epimerase: MED152_11759.
